392021.5 (emmamglass/PATHGENN): One carbon pool by folate
Organism: Rickettsia rickettsii str. 'Sheila Smith'
10 reactions and 6 genes.
The model file names no subsystems; reactions are grouped by the subsystem or pathway that their identifiers have in BiGG, VMH, KEGG or MetaCyc, so a group may be only a fragment of its pathway.
The model names genes by KEGG entries, such as rri:A1G_01600. These are probably homologs, not this organism's own genes.

1. 10-Formyltetrahydrofolate:L-methionyl-tRNA N-formyltransferase (rxn30128_c), EC 2.1.2.9
   10-Formyltetrahydrofolate + L-Methionyl-tRNA ⇌ Tetrahydrofolate + N-Formylmethionyl-tRNA + H+  (cytosol)
   Genes: rri:A1G_01600 or bbgw:UT28_C0001G0808 or tmr:Tmar_0918

2. 5,6,7,8-Tetrahydrofolate:Nadp+ Oxidoreductase (rxn12649_c), EC 1.5.1.3
   Folate + 2 NADPH + 2 H+ ⇌ 2 NADP + Tetrahydrofolate  (cytosol)
   Genes: rri:A1G_00215

3. 5,6,7,8-tetrahydrofolate:NADP+ oxidoreductase (rxn30104_c), EC 1.5.1.3
   NADP + Tetrahydrofolate ⇌ NADPH + H+ + Dihydrofolate  (cytosol)
   Genes: rri:A1G_00215

4. Dihydrofolate:NAD+ oxidoreductase (rxn01601_c), EC 1.5.1.3
   NAD + Dihydrofolate ⇌ NADH + H+ + Folate  (cytosol)
   Genes: rri:A1G_00215

5. 5,6,7,8-Tetrahydrofolate:NAD+ oxidoreductase (rxn14120_c), EC 1.5.1.3
   2 NAD + Tetrahydrofolate ⇌ 2 NADH + 2 H+ + Folate  (cytosol)
   Genes: rri:A1G_00215

6. Dihydrofolate:NADP+ oxidoreductase (rxn01602_c), EC 1.5.1.3
   NADP + Dihydrofolate ⇌ NADPH + H+ + Folate  (cytosol)
   Genes: rri:A1G_00215

7. 5,6,7,8-Tetrahydrofolate:NAD+ oxidoreductase (rxn32434_c), EC 1.5.1.3
   NADH + H+ + Dihydrofolate ⇌ NAD + Tetrahydrofolate  (cytosol)
   Genes: rri:A1G_00215

8. Methenyltetrahydrofolate Cyclohydrolase (rxn35246_c), EC 3.5.4.9
   H+ + 10-Formyltetrahydrofolate ⇌ 5-10-Methenyltetrahydrofolate + H2O  (cytosol)
   Genes: rri:A1G_03600

9. Methylenetetrahydrofolate Dehydrogenase (Nadp+) (rxn32777_c), EC 1.5.1.5
   NADPH + 5-10-Methenyltetrahydrofolate ⇌ 5-10-Methylenetetrahydrofolate + NADP  (cytosol)
   Genes: rri:A1G_03600

10. 5-Formyltetrahydrofolate Cyclo-Ligase (rxn32228_c), EC 6.3.3.2
   5-Formyltetrahydrofolate + ATP → ADP + Phosphate + 5-10-Methenyltetrahydrofolate  (cytosol)
   Genes: rri:A1G_04335

Genes: rri:A1G_01600, bbgw:UT28_C0001G0808, tmr:Tmar_0918, rri:A1G_03600, rri:A1G_04335, rri:A1G_00215